One subsystem of AGORA2 Clostridioides difficile 70 100 2010, a genome-scale metabolic model of Clostridioides difficile 70 100 2010, version 2.01: 29 reactions and 22 genes.

reaction | equation | compartment | EC | gene rule | PMID
Cobinamide adenyltransferase | ATP + Cobinamide + proton <=> Adenosyl cobinamide + triphosphate(5-) | cytosol | 2.5.1.17 | - | -
Adenosyl cobinamide kinase | Adenosyl cobinamide + ATP => Adenosyl cobinamide phosphate + ADP + proton | cytosol | 2.7.1.156 | HMPREF9945_RS08315 | -
Adenosyl cobinamide phosphate guanyltransferase | Adenosyl cobinamide phosphate + GTP + proton => Adenosine-GDP-cobinamide + Diphosphate | cytosol | 2.7.1.156 | 1002369.4.1934_35.peg or 1002369.4.1935_35.peg | -
Adenosylcobalamin 5-phosphate synthase | Adenosine-GDP-cobinamide + N1-(alpha-D-ribosyl)-5,6-dimethylbenzimidazole => Adenosylcobalamin + GMP + proton | cytosol | 3.1.3.73 | 1002369.4.1933_37.peg | -
Adenosyl cobinamide kinase (GTP) | Adenosyl cobinamide + GTP => Adenosyl cobinamide phosphate + GDP + proton | cytosol | 2.7.1.156 | HMPREF9945_RS08315 | -
precorrin-3B C17-methyltransferase | S-Adenosyl-L-methionine + cobalt-precorrin 3 => S-Adenosyl-L-homocysteine + cobalt-precorrin 4 | cytosol | 2.1.1.131 | 1002369.4.1920_9.peg or 1002369.4.1921_9.peg | -
S adenosyl L methionine precorrin 1 C methyltransferase | S-Adenosyl-L-methionine + Precorrin 1 <=> S-Adenosyl-L-homocysteine + dihydrosirohydrochlorin | cytosol | - | HMPREF9945_RS08405 | -
S adenosyl L methionine uroporphyrinogen III C methyltransferase | S-Adenosyl-L-methionine + Uroporphyrinogen III <=> S-Adenosyl-L-homocysteine + proton + Precorrin 1 | cytosol | - | HMPREF9945_RS08405 | -
sirohydrochlorin dehydrogenase (NAD) | dihydrosirohydrochlorin + Nicotinamide adenine dinucleotide => proton + Nicotinamide adenine dinucleotide - reduced + sirohydrochlorin | cytosol | 1.3.1.76, 2.1.1.107 | 1002369.4.1914_1.peg or 1002369.4.1916_2.peg | -
sirohydrochlorin cobaltochelatase, irreversible | Co2+ + sirohydrochlorin => cobalt-precorrin 2 + proton | cytosol | 4.99.1.3 | 1002369.4.1918_3.peg | -
sirohydrochlorin ferrochelatase | Fe2+ + sirohydrochlorin => 3 proton + Siroheme | cytosol | 2.1.1.107, 1.3.1.76, 4.99.1.4 | - | -
Precorrin-5 C1-methyltransferase, step 2 | S-Adenosyl-L-methionine + Cobalt-precorrin-5b => S-Adenosyl-L-homocysteine + cobalt-precorrin 6 | cytosol | - | 1002369.4.1925_13.peg | -
precorrin-6A reductase | cobalt-precorrin 6 + proton + Nicotinamide adenine dinucleotide phosphate - reduced => cobalt-dihydro-precorrin 6 + Nicotinamide adenine dinucleotide phosphate | cytosol | 1.3.1.54 | 1002369.4.1919_15.peg | -
precorrin-6Y C5,15-methyltransferase (decarboxylating) | 2 S-Adenosyl-L-methionine + cobalt-dihydro-precorrin 6 => 2 S-Adenosyl-L-homocysteine + Carbon dioxide + cobalt-precorrin 8 + proton | cytosol | 2.1.1.132 | 1002369.4.1924_21.peg | -
precorrin-8X methylmutase | cobalt-precorrin 8 <=> Cobyrinate | cytosol | 5.4.1.2 | 1002369.4.1926_24.peg | -
Cob(II)yrinate a,c-diamide synthase (glutamine-hydrolysing) | 2 ATP + Cobyrinate + 2 L-glutamine + Water => 2 ADP + Cob(II)yrinate a,c diamide + 2 L-glutamate + proton + Diphosphate | cytosol | 6.3.1.- | 1002369.4.1930_27.peg | -
Oxygen Independent coproporphyrinogen-III oxidase | 2 S-Adenosyl-L-methionine + Coproporphyrinogen III => 2 Carbon dioxide + 2 5-Deoxyadenosine + 2 L-methionine + Protoporphyrinogen IX | cytosol | 1.3.99.22 | - | -
protoporphyrinogen oxidase (anaerobic) | 3 Fumarate + Protoporphyrinogen IX => Protoporphyrin + 3 Succinate | cytosol | 1.3.3.4 | - | -
cob(I)yrinic acid a,c-diamide adenosyltransferase | ATP + Cob(I)yrinate a,c diamide + proton => Adenosyl cobyrinate diamide + triphosphate(5-) | cytosol | 2.5.1.17 | 1002369.4.797_31.peg | -
adenosylcobyric acid synthase (glutamine-hydrolysing) | Adenosyl cobyrinate diamide + 4 ATP + 4 L-glutamine + 4 Water => adenosyl-cobyric acid + 4 ADP + 4 L-glutamate + 4 proton + 4 hydrogenphosphate | cytosol | 6.3.5.10 | 1002369.4.1931.peg | -
adenosylcobinamide-phosphate synthase | adenosyl-cobyric acid + D-1-Aminopropan-2-ol O-phosphate + ATP => Adenosyl cobinamide phosphate + ADP + proton + hydrogenphosphate | cytosol | 6.3.1.10 | 1002369.4.1929_33.peg | -
precorrin-3B C17-methyltransferase | S-Adenosyl-L-methionine + Precorrin 3B => S-Adenosyl-L-homocysteine + 3 proton + Precorrin 4 | cytosol | 2.1.1.131 | 1002369.4.1920_9.peg or 1002369.4.1921_9.peg | -
precorrin-4 C11-methyltransferase | S-Adenosyl-L-methionine + Precorrin 4 => S-Adenosyl-L-homocysteine + proton + Precorrin 5 | cytosol | 2.1.1.133 | 1002369.4.1922.peg | -
precorrin-6A reductase | proton + Nicotinamide adenine dinucleotide phosphate - reduced + Precorrin 6A => Nicotinamide adenine dinucleotide phosphate + Precorrin 6B | cytosol | 1.3.1.54 | 1002369.4.1919_15.peg | -
precorrin-6Y C5,15-methyltransferase (decarboxylating) | 2 S-Adenosyl-L-methionine + Precorrin 6B => 2 S-Adenosyl-L-homocysteine + Carbon dioxide + 2 proton + Precorrin 8 | cytosol | 2.1.1.132 | 1002369.4.1923_17.peg | -
precorrin-8X methylmutase | proton + Precorrin 8 => Hydrogenobyrinate | cytosol | 5.4.1.2 | 1002369.4.1926_24.peg | -
Hydrogenobyrinate  <=> Hydrogenobyrinate a,c diamide | 2 ATP + 2 L-glutamine + Water + Hydrogenobyrinate => 2 ADP + 2 L-glutamate + proton + Hydrogenobyrinate a,c diamide + Diphosphate | cytosol | 6.3.5.9, 6.3.5.11 | 1002369.4.1930_27.peg | -
alpha-ribazole 5-phosphate phosphatase | N1-(5-Phospho-alpha-D-ribosyl)-5,6-dimethylbenzimidazole + Water => hydrogenphosphate + N1-(alpha-D-ribosyl)-5,6-dimethylbenzimidazole | cytosol | 3.1.3.- | HMPREF9945_RS08325 | -
threonine-phosphate decarboxylase | proton + L-Threonine O-3-phosphate => D-1-Aminopropan-2-ol O-phosphate + Carbon dioxide | cytosol | 4.1.1.81 | 1002369.4.1928.peg | -

Genes: 1002369.4.1934_35.peg, 1002369.4.1935_35.peg, 1002369.4.1929_33.peg, 1002369.4.1931.peg, HMPREF9945_RS08315, 1002369.4.1933_37.peg, 1002369.4.1920_9.peg, 1002369.4.1921_9.peg, 1002369.4.1925_13.peg, 1002369.4.1924_21.peg, 1002369.4.1919_15.peg, 1002369.4.1926_24.peg, 1002369.4.797_31.peg, 1002369.4.1930_27.peg, HMPREF9945_RS08405, 1002369.4.1922.peg, 1002369.4.1923_17.peg, HMPREF9945_RS08325, 1002369.4.1918_3.peg, 1002369.4.1914_1.peg, 1002369.4.1916_2.peg, 1002369.4.1928.peg

Subsystem: Vitamin B12 metabolism